Caprolactam degradation in Geobacillus sp. (strain Y412MC61)
Subsystem of Path2Models BMID000000141222, a genome-scale metabolic model of Geobacillus sp. (strain Y412MC61). It holds 2 reactions and 6 genes.
The model assigns no subsystems; reactions are grouped by the KEGG pathway of their KEGG reaction, so a group may be only a fragment of its pathway. Arrows are two-way because the pipeline did not curate directions.

1. (S)-3-hydroxyacyl-CoA:NAD+ oxidoreductase (MNXR60328_i), EC 1.1.1.157, 1.1.1.35
   H(+) + NADH(2-) + 3-oxoadipyl-CoA(5-) <-> 3-hydroxyadipyl-CoA + NAD(+)  (intracellular)
   Genes: GYMC61_2109 or GYMC61_2279 or GYMC61_2861 or GYMC61_3452 or MetaCyc_GI3L_3202_MONOMER

2. R06943 (MNXR60330_i), EC 1.3.99.-
   FAD + cis-3,4-dehydroadipyl-CoA <-> FADH2 + 2,3-didehydroadipoyl-CoA  (intracellular)
   Genes: GYMC61_1052

Genes: GYMC61_2109, GYMC61_2279, GYMC61_2861, GYMC61_3452, MetaCyc_GI3L_3202_MONOMER, GYMC61_1052